One subsystem of SRR9274745.asm1 (Gibbons-Lab/2021_microbiome_course_data), a genome-scale metabolic model of an organism or community that the file does not name: 5 reactions and 2 genes.
The model file names no subsystems; reactions are grouped by the subsystem or pathway that their identifiers have in BiGG, VMH, KEGG or MetaCyc, so a group may be only a fragment of its pathway.

reaction | equation | compartment | EC | gene rule | PMID
Benzyl alcohol dehydrogenase | Benzyl alcohol + Nicotinamide adenine dinucleotide <=> Benzaldehyde + H+ + Nicotinamide adenine dinucleotide - reduced | cytosol | 1.1.1.1, 1.1.1.21, 1.1.1.90 | k141_65_2 | -
Benzaldehyde dehydrogenase | Benzaldehyde + H2O + Nicotinamide adenine dinucleotide <=> Benzoate + 2 H+ + Nicotinamide adenine dinucleotide - reduced | cytosol | 1.2.1.28, 1.2.1.29 | - | -
Succinyl:benzoate CoA transferase | Benzoate + 4 H+ + Succinyl-CoA <=> Benzoyl-CoA + Succinate | cytosol | - | - | -
Benzoylsuccinyl-CoA thiolase | Coenzyme A + 4 H+ + O-Succinylbenzoyl-CoA <=> Benzoyl-CoA + Succinyl-CoA | cytosol | - | - | -
2-[hydroxy(phenyl)methyl]-succinyl-CoA dehydrogenase | (Hydroxymethylphenyl)succinyl-CoA + Nicotinamide adenine dinucleotide <=> H+ + Nicotinamide adenine dinucleotide - reduced + O-Succinylbenzoyl-CoA | cytosol | - | k141_49_27 | -

Subsystem: Aromatic Compound degradation